Cardiolipin Biosynthesis CL(14:1(9Z)/16:1(11Z)/14:1(11Z)/16:1(9Z)) (PW011092)

Organism: Saccharomyces cerevisiae S288C
Source: YMDB

Proteins:
Probable 1-acyl-sn-glycerol-3-phosphate acyltransferase (SLC1, YDL052C, P33333); Glycerol-3-phosphate O-acyltransferase 1 (GPT1, YBL011W, P32784); Glycerol-3-phosphate O-acyltransferase 2 (GPT2, YKR067W, P36148); Lysophospholipid acyltransferase (ALE1, YOR175C, Q08548); CDP-diacylglycerol--glycerol-3-phosphate 3-phosphatidyltransferase (PGS1, YCL004W, P25578); Phosphatidate cytidylyltransferase (CDS1, YBR029C, P38221); Cardiolipin synthase (CRD1, YDL142C, Q07560); Lipase 5 (TGL5, YOR081C, Q12043); Lipase 4 (TGL4, YKR089C, P36165); Phosphatidylglycerophosphatase GEP4, mitochondrial (GEP4, YHR100C, P38812); Taz1p (N1NWI7); Cld1p (N1P9W4); Mitochondrial distribution and morphology protein 35 (MDM35, YKL053C-A, O60200); Mitochondrial distribution and morphology protein 10 (MDM10, YAL010C, P18409); Maintenance of mitochondrial morphology protein 1 (MMM1, YLL006W, P41800); Mitochondrial distribution and morphology protein 34 (MDM34, YGL219C, P53083); Phosphatidate cytidylyltransferase, mitochondrial (TAM41, YGR046W, P53230); Protein UPS1, mitochondrial (UPS1, YLR193C, Q05776); Lysophosphatidic acid:oleoyl-CoA acyltransferase 1 (LOA1, YPR139C, Q06508); Mitochondrial distribution and morphology protein 12 (MDM12, YOL009C, Q92328)

Metabolites:
Coenzyme A; Glycerol 3-phosphate; Pyrophosphate; LPA(16:0/0:0); Cytidine triphosphate; Palmityl-CoA; Dihydroxyacetone phosphate; Cytidine monophosphate; NADPH; NADP; hexadec-2-enoyl-CoA; palmitoyl-CoA; hydron; water; phosphate; PA(16:0/16:1(9Z)); CL(14:1(9Z)/16:1(11Z)/14:1(11Z)/16:1(9Z)); 1-MLCL(0:0/16:0/16:0/16:0); 2-MLCL(16:0/16:0/16:0/0:0); CDP-DG(14:1(11Z)/16:1(9Z)); CDP-DG(14:1(9Z)/16:1(11Z)); PA(14:1(9Z)/16:1(11Z)); PGP(14:1(9Z)/16:1(11Z)); PG(14:1(9Z)/16:1(11Z)); Glycerone phosphate

Reactions of these enzymes among the pathway's metabolites:
1. PA(14:1(9Z)/16:1(11Z)) + Hydrogen Ion + Cytidine triphosphate => Pyrophosphate + CDP-DG(14:1(9Z)/16:1(11Z)); enzyme: Phosphatidate cytidylyltransferase (CDS1), Phosphatidate cytidylyltransferase, mitochondrial (TAM41)
2. CDP-DG(14:1(9Z)/16:1(11Z)) + Glycerol 3-phosphate => PGP(14:1(9Z)/16:1(11Z)) + Hydrogen Ion + Cytidine monophosphate; enzyme: CDP-diacylglycerol--glycerol-3-phosphate 3-phosphatidyltransferase (PGS1)
3. PGP(14:1(9Z)/16:1(11Z)) + Water => Phosphate + PG(14:1(9Z)/16:1(11Z)); enzyme: Phosphatidylglycerophosphatase GEP4, mitochondrial (GEP4)
4. PG(14:1(9Z)/16:1(11Z)) + CDP-DG(14:1(11Z)/16:1(9Z)) => Cytidine monophosphate + Hydrogen Ion + CL(14:1(9Z)/16:1(11Z)/14:1(11Z)/16:1(9Z)); enzyme: Cardiolipin synthase (CRD1)
5. CL(14:1(9Z)/16:1(11Z)/14:1(11Z)/16:1(9Z)) => 1-MLCL(0:0/16:0/16:0/16:0); enzyme: Cld1p (N1P9W4)
6. 2-MLCL(16:0/16:0/16:0/0:0) => CL(14:1(9Z)/16:1(11Z)/14:1(11Z)/16:1(9Z)); enzyme: Taz1p (N1NWI7)